Metabolic pathways - Aquimarina sp. BL5 (part 1 of 7)
KEGG pathway aqb01100
Organism: Aquimarina sp. BL5 (Prokaryotes > Bacteria > Bacteroidota > Aquimarina)
Projected from a reference pathway through KEGG orthologs, so not all of it need apply to this organism.
Class: Pathway map

Fatty acid biosynthesis, elongation (module M00083, complete in this genome)
Step 1: Acetyl-[acyl-carrier protein] + Malonyl-[acyl-carrier protein] <=> Acetoacetyl-[acp]. Acetyl-[acyl-carrier protein] + Malonyl-[acyl-carrier protein] <=> Acetoacetyl-[acp] + CO2 + Acyl-carrier protein (R04355, EC 2.3.1.179, 2.3.1.41). Catalysed by 3-oxoacyl-[acyl-carrier-protein] synthase I: D1818_24750, D1818_24805; 3-oxoacyl-[acyl-carrier-protein] synthase II: fabF (D1818_14910), D1818_24820.
Step 2: Acetoacetyl-[acp] <=> (3R)-3-Hydroxybutanoyl-[acyl-carrier protein]. (3R)-3-Hydroxybutanoyl-[acyl-carrier protein] + NADP+ <=> Acetoacetyl-[acp] + NADPH + H+ (R04533, EC 1.1.1.100). Catalysed by 3-oxoacyl-[acyl-carrier protein] reductase: D1818_00415, fabG (D1818_00530), fabG (D1818_24745).
Step 3: (3R)-3-Hydroxybutanoyl-[acyl-carrier protein] <=> But-2-enoyl-[acyl-carrier protein]. (3R)-3-Hydroxybutanoyl-[acyl-carrier protein] <=> But-2-enoyl-[acyl-carrier protein] + H2O (R04428, EC 4.2.1.59). Catalysed by 3-hydroxyacyl-[acyl-carrier-protein] dehydratase: D1818_02025, D1818_24845; UDP-3-O-[3-hydroxymyristoyl] N-acetylglucosamine deacetylase / 3-hydroxyacyl-[acyl-carrier-protein] dehydratase: D1818_03095.
Step 4: But-2-enoyl-[acyl-carrier protein] <=> Butyryl-[acp]. Butyryl-[acp] + NAD+ <=> But-2-enoyl-[acyl-carrier protein] + NADH + H+ (R04429, EC 1.3.1.9). Catalysed by enoyl-[acyl-carrier protein] reductase I: D1818_04435; enoyl-[acyl-carrier protein] reductase / trans-2-enoyl-CoA reductase (NAD+): D1818_07495; enoyl-[acyl-carrier protein] reductase II: D1818_07680. Alternatively: Butyryl-[acp] + NADP+ <=> But-2-enoyl-[acyl-carrier protein] + NADPH + H+ (R04430, EC 1.3.1.10). Catalysed by enoyl-[acyl-carrier protein] reductase I: D1818_04435.
Step 5: Butyryl-[acp] + Malonyl-[acyl-carrier protein] <=> 3-Oxohexanoyl-[acp]. Butyryl-[acp] + Malonyl-[acyl-carrier protein] <=> 3-Oxohexanoyl-[acp] + CO2 + Acyl-carrier protein (R04952, EC 2.3.1.179, 2.3.1.41). Catalysed by 3-oxoacyl-[acyl-carrier-protein] synthase I: D1818_24750, D1818_24805; 3-oxoacyl-[acyl-carrier-protein] synthase II: fabF, D1818_24820.
Step 6: 3-Oxohexanoyl-[acp] <=> (3R)-3-Hydroxyhexanoyl-[acyl-carrier protein]. (3R)-3-Hydroxyhexanoyl-[acyl-carrier protein] + NADP+ <=> 3-Oxohexanoyl-[acp] + NADPH + H+ (R04953, EC 1.1.1.100). Catalysed by 3-oxoacyl-[acyl-carrier protein] reductase: D1818_00415, fabG.
Step 7: (3R)-3-Hydroxyhexanoyl-[acyl-carrier protein] <=> trans-Hex-2-enoyl-[acp]. (3R)-3-Hydroxyhexanoyl-[acyl-carrier protein] <=> trans-Hex-2-enoyl-[acp] + H2O (R04954, EC 4.2.1.59). Catalysed by 3-hydroxyacyl-[acyl-carrier-protein] dehydratase: D1818_02025, D1818_24845; UDP-3-O-[3-hydroxymyristoyl] N-acetylglucosamine deacetylase / 3-hydroxyacyl-[acyl-carrier-protein] dehydratase: D1818_03095.
Step 8: trans-Hex-2-enoyl-[acp] <=> Hexanoyl-[acp]. Hexanoyl-[acp] + NAD+ <=> trans-Hex-2-enoyl-[acp] + NADH + H+ (R04955, EC 1.3.1.9). Catalysed by enoyl-[acyl-carrier protein] reductase I: D1818_04435; enoyl-[acyl-carrier protein] reductase / trans-2-enoyl-CoA reductase (NAD+): D1818_07495; enoyl-[acyl-carrier protein] reductase II: D1818_07680. Alternatively: Hexanoyl-[acp] + NADP+ <=> trans-Hex-2-enoyl-[acp] + NADPH + H+ (R04956, EC 1.3.1.10). Catalysed by enoyl-[acyl-carrier protein] reductase I: D1818_04435.
Step 9: Hexanoyl-[acp] + Malonyl-[acyl-carrier protein] <=> 3-Oxooctanoyl-[acp]. Hexanoyl-[acp] + Malonyl-[acyl-carrier protein] <=> 3-Oxooctanoyl-[acp] + CO2 + Acyl-carrier protein (R04957, EC 2.3.1.179, 2.3.1.41). Catalysed by 3-oxoacyl-[acyl-carrier-protein] synthase I: D1818_24750, D1818_24805; 3-oxoacyl-[acyl-carrier-protein] synthase II: fabF, D1818_24820.
Step 10: 3-Oxooctanoyl-[acp] <=> (3R)-3-Hydroxyoctanoyl-[acyl-carrier protein]. (3R)-3-Hydroxyoctanoyl-[acyl-carrier protein] + NADP+ <=> 3-Oxooctanoyl-[acp] + NADPH + H+ (R04536, EC 1.1.1.100). Catalysed by 3-oxoacyl-[acyl-carrier protein] reductase: D1818_00415, fabG.
Step 11: (3R)-3-Hydroxyoctanoyl-[acyl-carrier protein] <=> trans-Oct-2-enoyl-[acp]. (3R)-3-Hydroxyoctanoyl-[acyl-carrier protein] <=> trans-Oct-2-enoyl-[acp] + H2O (R04537, EC 4.2.1.59). Catalysed by 3-hydroxyacyl-[acyl-carrier-protein] dehydratase: D1818_02025, D1818_24845; UDP-3-O-[3-hydroxymyristoyl] N-acetylglucosamine deacetylase / 3-hydroxyacyl-[acyl-carrier-protein] dehydratase: D1818_03095.
Step 12: trans-Oct-2-enoyl-[acp] <=> Octanoyl-[acp]. Octanoyl-[acp] + NAD+ <=> trans-Oct-2-enoyl-[acp] + NADH + H+ (R04958, EC 1.3.1.9). Catalysed by enoyl-[acyl-carrier protein] reductase I: D1818_04435; enoyl-[acyl-carrier protein] reductase / trans-2-enoyl-CoA reductase (NAD+): D1818_07495; enoyl-[acyl-carrier protein] reductase II: D1818_07680. Alternatively: Octanoyl-[acp] + NADP+ <=> trans-Oct-2-enoyl-[acp] + NADPH + H+ (R04959, EC 1.3.1.10). Catalysed by enoyl-[acyl-carrier protein] reductase I: D1818_04435.
Step 13: Octanoyl-[acp] + Malonyl-[acyl-carrier protein] <=> 3-Oxodecanoyl-[acp]. Octanoyl-[acp] + Malonyl-[acyl-carrier protein] <=> 3-Oxodecanoyl-[acp] + CO2 + Acyl-carrier protein (R04960, EC 2.3.1.179, 2.3.1.41). Catalysed by 3-oxoacyl-[acyl-carrier-protein] synthase I: D1818_24750, D1818_24805; 3-oxoacyl-[acyl-carrier-protein] synthase II: fabF, D1818_24820.
Step 14: 3-Oxodecanoyl-[acp] <=> (3R)-3-Hydroxydecanoyl-[acyl-carrier protein]. (3R)-3-Hydroxydecanoyl-[acyl-carrier protein] + NADP+ <=> 3-Oxodecanoyl-[acp] + NADPH (R04534, EC 1.1.1.100). Catalysed by 3-oxoacyl-[acyl-carrier protein] reductase: D1818_00415, fabG.
Step 15: (3R)-3-Hydroxydecanoyl-[acyl-carrier protein] <=> trans-Dec-2-enoyl-[acp]. (3R)-3-Hydroxydecanoyl-[acyl-carrier protein] <=> trans-Dec-2-enoyl-[acp] + H2O (R04535, EC 4.2.1.59). Catalysed by 3-hydroxyacyl-[acyl-carrier-protein] dehydratase: D1818_02025, D1818_24845; UDP-3-O-[3-hydroxymyristoyl] N-acetylglucosamine deacetylase / 3-hydroxyacyl-[acyl-carrier-protein] dehydratase: D1818_03095.
Step 16: trans-Dec-2-enoyl-[acp] <=> Decanoyl-[acp]. Decanoyl-[acp] + NAD+ <=> trans-Dec-2-enoyl-[acp] + NADH + H+ (R04961, EC 1.3.1.9). Catalysed by enoyl-[acyl-carrier protein] reductase I: D1818_04435; enoyl-[acyl-carrier protein] reductase / trans-2-enoyl-CoA reductase (NAD+): D1818_07495; enoyl-[acyl-carrier protein] reductase II: D1818_07680. Alternatively: Decanoyl-[acp] + NADP+ <=> trans-Dec-2-enoyl-[acp] + NADPH + H+ (R04962, EC 1.3.1.10). Catalysed by enoyl-[acyl-carrier protein] reductase I: D1818_04435.
Step 17: Decanoyl-[acp] + Malonyl-[acyl-carrier protein] <=> 3-Oxododecanoyl-[acp]. Decanoyl-[acp] + Malonyl-[acyl-carrier protein] <=> 3-Oxododecanoyl-[acp] + CO2 + Acyl-carrier protein (R04963, EC 2.3.1.179, 2.3.1.41). Catalysed by 3-oxoacyl-[acyl-carrier-protein] synthase I: D1818_24750, D1818_24805; 3-oxoacyl-[acyl-carrier-protein] synthase II: fabF, D1818_24820.
Step 18: 3-Oxododecanoyl-[acp] <=> (3R)-3-Hydroxydodecanoyl-[acyl-carrier protein]. (3R)-3-Hydroxydodecanoyl-[acyl-carrier protein] + NADP+ <=> 3-Oxododecanoyl-[acp] + NADPH + H+ (R04964, EC 1.1.1.100). Catalysed by 3-oxoacyl-[acyl-carrier protein] reductase: D1818_00415, fabG.
Step 19: (3R)-3-Hydroxydodecanoyl-[acyl-carrier protein] <=> trans-Dodec-2-enoyl-[acp]. (3R)-3-Hydroxydodecanoyl-[acyl-carrier protein] <=> trans-Dodec-2-enoyl-[acp] + H2O (R04965, EC 4.2.1.59). Catalysed by 3-hydroxyacyl-[acyl-carrier-protein] dehydratase: D1818_02025, D1818_24845; UDP-3-O-[3-hydroxymyristoyl] N-acetylglucosamine deacetylase / 3-hydroxyacyl-[acyl-carrier-protein] dehydratase: D1818_03095.
Step 20: trans-Dodec-2-enoyl-[acp] <=> Dodecanoyl-[acyl-carrier protein]. Dodecanoyl-[acyl-carrier protein] + NAD+ <=> trans-Dodec-2-enoyl-[acp] + NADH + H+ (R04724, EC 1.3.1.9). Catalysed by enoyl-[acyl-carrier protein] reductase I: D1818_04435; enoyl-[acyl-carrier protein] reductase / trans-2-enoyl-CoA reductase (NAD+): D1818_07495; enoyl-[acyl-carrier protein] reductase II: D1818_07680. Alternatively: Dodecanoyl-[acyl-carrier protein] + NADP+ <=> trans-Dodec-2-enoyl-[acp] + NADPH + H+ (R04725, EC 1.3.1.10). Catalysed by enoyl-[acyl-carrier protein] reductase I: D1818_04435.
Step 21: Dodecanoyl-[acyl-carrier protein] + Malonyl-[acyl-carrier protein] <=> 3-Oxotetradecanoyl-[acp]. Dodecanoyl-[acyl-carrier protein] + Malonyl-[acyl-carrier protein] <=> 3-Oxotetradecanoyl-[acp] + CO2 + Acyl-carrier protein (R04726, EC 2.3.1.179, 2.3.1.41). Catalysed by 3-oxoacyl-[acyl-carrier-protein] synthase I: D1818_24750, D1818_24805; 3-oxoacyl-[acyl-carrier-protein] synthase II: fabF, D1818_24820.
Step 22: 3-Oxotetradecanoyl-[acp] <=> (3R)-3-Hydroxytetradecanoyl-[acyl-carrier protein]. (3R)-3-Hydroxytetradecanoyl-[acyl-carrier protein] + NADP+ <=> 3-Oxotetradecanoyl-[acp] + NADPH + H+ (R04566, EC 1.1.1.100). Catalysed by 3-oxoacyl-[acyl-carrier protein] reductase: D1818_00415, fabG.
Step 23: (3R)-3-Hydroxytetradecanoyl-[acyl-carrier protein] <=> trans-Tetradec-2-enoyl-[acp]. (3R)-3-Hydroxytetradecanoyl-[acyl-carrier protein] <=> trans-Tetradec-2-enoyl-[acp] + H2O (R04568, EC 4.2.1.59). Catalysed by 3-hydroxyacyl-[acyl-carrier-protein] dehydratase: D1818_02025, D1818_24845; UDP-3-O-[3-hydroxymyristoyl] N-acetylglucosamine deacetylase / 3-hydroxyacyl-[acyl-carrier-protein] dehydratase: D1818_03095.
Step 24: trans-Tetradec-2-enoyl-[acp] <=> Tetradecanoyl-[acp]. Tetradecanoyl-[acp] + NAD+ <=> trans-Tetradec-2-enoyl-[acp] + NADH + H+ (R04966, EC 1.3.1.9). Catalysed by enoyl-[acyl-carrier protein] reductase I: D1818_04435; enoyl-[acyl-carrier protein] reductase / trans-2-enoyl-CoA reductase (NAD+): D1818_07495; enoyl-[acyl-carrier protein] reductase II: D1818_07680. Alternatively: Tetradecanoyl-[acp] + NADP+ <=> trans-Tetradec-2-enoyl-[acp] + NADPH + H+ (R04967, EC 1.3.1.10). Catalysed by enoyl-[acyl-carrier protein] reductase I: D1818_04435.
Step 25: Tetradecanoyl-[acp] + Malonyl-[acyl-carrier protein] <=> 3-Oxohexadecanoyl-[acp]. Tetradecanoyl-[acp] + Malonyl-[acyl-carrier protein] <=> 3-Oxohexadecanoyl-[acp] + CO2 + Acyl-carrier protein (R04968, EC 2.3.1.179, 2.3.1.41). Catalysed by 3-oxoacyl-[acyl-carrier-protein] synthase I: D1818_24750, D1818_24805; 3-oxoacyl-[acyl-carrier-protein] synthase II: fabF, D1818_24820.
Step 26: 3-Oxohexadecanoyl-[acp] <=> (3R)-3-Hydroxypalmitoyl-[acyl-carrier protein]. (3R)-3-Hydroxypalmitoyl-[acyl-carrier protein] + NADP+ <=> 3-Oxohexadecanoyl-[acp] + NADPH + H+ (R04543, EC 1.1.1.100). Catalysed by 3-oxoacyl-[acyl-carrier protein] reductase: D1818_00415, fabG.
Step 27: (3R)-3-Hydroxypalmitoyl-[acyl-carrier protein] <=> trans-Hexadec-2-enoyl-[acp]. (3R)-3-Hydroxypalmitoyl-[acyl-carrier protein] <=> trans-Hexadec-2-enoyl-[acp] + H2O (R04544, EC 4.2.1.59). Catalysed by 3-hydroxyacyl-[acyl-carrier-protein] dehydratase: D1818_02025, D1818_24845; UDP-3-O-[3-hydroxymyristoyl] N-acetylglucosamine deacetylase / 3-hydroxyacyl-[acyl-carrier-protein] dehydratase: D1818_03095.
Step 28: trans-Hexadec-2-enoyl-[acp] <=> Hexadecanoyl-[acp]. Hexadecanoyl-[acp] + NAD+ <=> trans-Hexadec-2-enoyl-[acp] + NADH + H+ (R04969, EC 1.3.1.9). Catalysed by enoyl-[acyl-carrier protein] reductase I: D1818_04435; enoyl-[acyl-carrier protein] reductase / trans-2-enoyl-CoA reductase (NAD+): D1818_07495; enoyl-[acyl-carrier protein] reductase II: D1818_07680. Alternatively: Hexadecanoyl-[acp] + NADP+ <=> trans-Hexadec-2-enoyl-[acp] + NADPH + H+ (R04970, EC 1.3.1.10). Catalysed by enoyl-[acyl-carrier protein] reductase I: D1818_04435.

Citrate cycle (TCA cycle, Krebs cycle) (module M00009, complete in this genome)
Step 1: Acetyl-CoA + Oxaloacetate <=> Citrate. Citrate + CoA <=> Acetyl-CoA + H2O + Oxaloacetate (R00351, EC 2.3.3.1). Catalysed by citrate synthase: D1818_20020.
Step 2: Citrate <=> Isocitrate. Citrate <=> cis-Aconitate + H2O (R01325, EC 4.2.1.3). Catalysed by aconitate hydratase 2 / 2-methylisocitrate dehydratase: D1818_22305; aconitate hydratase A / 2-methylisocitrate dehydratase: D1818_22310. Then: Isocitrate <=> cis-Aconitate + H2O (R01900, EC 4.2.1.3). Catalysed by aconitate hydratase 2 / 2-methylisocitrate dehydratase: D1818_22305; aconitate hydratase A / 2-methylisocitrate dehydratase: D1818_22310. Alternatively: Citrate <=> Isocitrate (R01324, EC 4.2.1.3). Catalysed by aconitate hydratase 2 / 2-methylisocitrate dehydratase: D1818_22305; aconitate hydratase A / 2-methylisocitrate dehydratase: D1818_22310.
Step 3: Isocitrate <=> 2-Oxoglutarate. Isocitrate + NADP+ <=> Oxalosuccinate + NADPH + H+ (R01899, EC 1.1.1.42). Catalysed by isocitrate dehydrogenase: D1818_04610, D1818_12475. Then: Oxalosuccinate <=> 2-Oxoglutarate + CO2 (R00268, EC 1.1.1.42). Catalysed by isocitrate dehydrogenase: D1818_04610, D1818_12475. Alternatively: Isocitrate + NADP+ <=> 2-Oxoglutarate + CO2 + NADPH + H+ (R00267, EC 1.1.1.42). Catalysed by isocitrate dehydrogenase: D1818_04610, D1818_12475.
Step 4: 2-Oxoglutarate + Enzyme N6-(lipoyl)lysine => [Dihydrolipoyllysine-residue succinyltransferase] S-succinyldihydrolipoyllysine. 2-Oxoglutarate + Thiamin diphosphate <=> 3-Carboxy-1-hydroxypropyl-ThPP + CO2 (R00621, EC 1.2.4.2). Catalysed by 2-oxoglutarate dehydrogenase E1 component: D1818_12130. Then: 3-Carboxy-1-hydroxypropyl-ThPP + Enzyme N6-(lipoyl)lysine <=> [Dihydrolipoyllysine-residue succinyltransferase] S-succinyldihydrolipoyllysine + Thiamin diphosphate (R03316, EC 1.2.4.2). Catalysed by 2-oxoglutarate dehydrogenase E1 component: D1818_12130. Alternatively: 2-Oxoglutarate + Enzyme N6-(lipoyl)lysine <=> [Dihydrolipoyllysine-residue succinyltransferase] S-succinyldihydrolipoyllysine + CO2 (R01700, EC 1.2.4.2). Catalysed by 2-oxoglutarate dehydrogenase E1 component: D1818_12130.
Step 5: [Dihydrolipoyllysine-residue succinyltransferase] S-succinyldihydrolipoyllysine => Succinyl-CoA + Enzyme N6-(dihydrolipoyl)lysine. Succinyl-CoA + Enzyme N6-(dihydrolipoyl)lysine <=> CoA + [Dihydrolipoyllysine-residue succinyltransferase] S-succinyldihydrolipoyllysine (R02570, EC 2.3.1.61). Catalysed by 2-oxoglutarate dehydrogenase E2 component (dihydrolipoamide succinyltransferase): D1818_12125, D1818_18230, D1818_21620.
Step 6: Enzyme N6-(dihydrolipoyl)lysine <=> Enzyme N6-(lipoyl)lysine. Enzyme N6-(dihydrolipoyl)lysine + NAD+ <=> Enzyme N6-(lipoyl)lysine + NADH + H+ (R07618, EC 1.8.1.4). Catalysed by dihydrolipoyl dehydrogenase: lpdA (D1818_01435), lpdA (D1818_04205).
Step 7: Succinyl-CoA <=> Succinate. ATP + Succinate + CoA <=> ADP + Orthophosphate + Succinyl-CoA (R00405, EC 6.2.1.5). Catalysed by succinyl-CoA synthetase alpha subunit: D1818_03070; succinyl-CoA synthetase beta subunit: D1818_21990.
Step 8: Succinate <=> Fumarate. Quinone + Succinate <=> Hydroquinone + Fumarate (R02164, EC 1.3.5.1). Catalysed by succinate dehydrogenase flavoprotein subunit: D1818_12940; succinate dehydrogenase iron-sulfur subunit: D1818_12935; succinate dehydrogenase cytochrome b subunit: D1818_12945.
Step 9: Fumarate <=> (S)-Malate. (S)-Malate <=> Fumarate + H2O (R01082, EC 4.2.1.2). Catalysed by fumarate hydratase, class II: fumC (D1818_04030).
Step 10: (S)-Malate <=> Oxaloacetate. (S)-Malate + NAD+ <=> Oxaloacetate + NADH + H+ (R00342, EC 1.1.1.37). Catalysed by malate dehydrogenase: mdh (D1818_08855).

Valine/isoleucine biosynthesis, pyruvate => valine / 2-oxobutanoate => isoleucine (module M00019, complete in this genome)
Step 1: Pyruvate <=> (S)-2-Acetolactate. (S)-2-Acetolactate + CO2 <=> 2 Pyruvate (R00226, EC 2.2.1.6). Catalysed by acetolactate synthase I/II/III large subunit: ilvB (D1818_23395); acetolactate synthase I/III small subunit: ilvN (D1818_23400).
Step 2: (S)-2-Acetolactate <=> 3-Hydroxy-3-methyl-2-oxobutanoic acid (R05071, EC 1.1.1.86). Catalysed by ketol-acid reductoisomerase: D1818_23405.
Step 3: 3-Hydroxy-3-methyl-2-oxobutanoic acid => (R)-2,3-Dihydroxy-3-methylbutanoate. (R)-2,3-Dihydroxy-3-methylbutanoate + NADP+ <=> 3-Hydroxy-3-methyl-2-oxobutanoic acid + NADPH + H+ (R04440, EC 1.1.1.86). Catalysed by ketol-acid reductoisomerase: D1818_23405.
Alternative to steps 2-3: (S)-2-Acetolactate => (R)-2,3-Dihydroxy-3-methylbutanoate. (R)-2,3-Dihydroxy-3-methylbutanoate + NADP+ <=> (S)-2-Acetolactate + NADPH + H+ (R04439, EC 1.1.1.86). Catalysed by ketol-acid reductoisomerase: D1818_23405.
Step 4: (R)-2,3-Dihydroxy-3-methylbutanoate <=> 3-Methyl-2-oxobutanoic acid. (R)-2,3-Dihydroxy-3-methylbutanoate <=> 3-Methyl-2-oxobutanoic acid + H2O (R04441, EC 4.2.1.9). Catalysed by dihydroxy-acid dehydratase: ilvD (D1818_23390).
Step 5: 3-Methyl-2-oxobutanoic acid <=> L-Valine. L-Valine + 2-Oxoglutarate <=> 3-Methyl-2-oxobutanoic acid + L-Glutamate (R01214, EC 2.6.1.42). Catalysed by branched-chain amino acid aminotransferase: D1818_00275, D1818_18235, D1818_21340.
Step 6: New starting compound: 2-Oxobutanoate <=> (S)-2-Aceto-2-hydroxybutanoate. Pyruvate + 2-Oxobutanoate <=> (S)-2-Aceto-2-hydroxybutanoate + CO2 (R08648, EC 2.2.1.6). Catalysed by acetolactate synthase I/II/III large subunit: ilvB; acetolactate synthase I/III small subunit: ilvN.
Step 7: (S)-2-Aceto-2-hydroxybutanoate <=> (R)-3-Hydroxy-3-methyl-2-oxopentanoate (R05069, EC 1.1.1.86). Catalysed by ketol-acid reductoisomerase: D1818_23405.
Step 8: (R)-3-Hydroxy-3-methyl-2-oxopentanoate => (R)-2,3-Dihydroxy-3-methylpentanoate. (R)-2,3-Dihydroxy-3-methylpentanoate + NADP+ <=> (R)-3-Hydroxy-3-methyl-2-oxopentanoate + NADPH + H+ (R05068, EC 1.1.1.86). Catalysed by ketol-acid reductoisomerase: D1818_23405.
Step 9: (R)-2,3-Dihydroxy-3-methylpentanoate <=> (S)-3-Methyl-2-oxopentanoic acid. (R)-2,3-Dihydroxy-3-methylpentanoate <=> (S)-3-Methyl-2-oxopentanoic acid + H2O (R05070, EC 4.2.1.9). Catalysed by dihydroxy-acid dehydratase: ilvD.
Step 10: (S)-3-Methyl-2-oxopentanoic acid <=> L-Isoleucine. L-Isoleucine + 2-Oxoglutarate <=> (S)-3-Methyl-2-oxopentanoic acid + L-Glutamate (R02199, EC 2.6.1.42). Catalysed by branched-chain amino acid aminotransferase: D1818_00275, D1818_18235, D1818_21340.

De novo purine biosynthesis, PRPP + glutamine => IMP (module M00048, complete in this genome)
Step 1: 5-Phospho-alpha-D-ribose 1-diphosphate + L-Glutamine <=> 5-Phosphoribosylamine. 5-Phosphoribosylamine + Diphosphate + L-Glutamate <=> L-Glutamine + 5-Phospho-alpha-D-ribose 1-diphosphate + H2O (R01072, EC 2.4.2.14). Catalysed by amidophosphoribosyltransferase: D1818_14945.
Step 2: 5-Phosphoribosylamine <=> 5'-Phosphoribosylglycinamide. ATP + 5-Phosphoribosylamine + Glycine <=> ADP + Orthophosphate + 5'-Phosphoribosylglycinamide (R04144, EC 6.3.4.13). Catalysed by phosphoribosylamine---glycine ligase: D1818_14280.
Step 3: 5'-Phosphoribosylglycinamide <=> 5'-Phosphoribosyl-N-formylglycinamide. 10-Formyltetrahydrofolate + 5'-Phosphoribosylglycinamide <=> Tetrahydrofolate + 5'-Phosphoribosyl-N-formylglycinamide (R04325, EC 2.1.2.2). Catalysed by phosphoribosylglycinamide formyltransferase 1: purN (D1818_14920).
Step 4: 5'-Phosphoribosyl-N-formylglycinamide <=> 2-(Formamido)-N1-(5'-phosphoribosyl)acetamidine. ATP + 5'-Phosphoribosyl-N-formylglycinamide + L-Glutamine + H2O <=> ADP + Orthophosphate + 2-(Formamido)-N1-(5'-phosphoribosyl)acetamidine + L-Glutamate (R04463, EC 6.3.5.3). Catalysed by phosphoribosylformylglycinamidine synthase: D1818_06610.
Step 5: 2-(Formamido)-N1-(5'-phosphoribosyl)acetamidine <=> Aminoimidazole ribotide. ATP + 2-(Formamido)-N1-(5'-phosphoribosyl)acetamidine <=> ADP + Orthophosphate + Aminoimidazole ribotide (R04208, EC 6.3.3.1). Catalysed by phosphoribosylformylglycinamidine cyclo-ligase: D1818_20570.
Step 6: Aminoimidazole ribotide <=> 5-Carboxyamino-1-(5-phospho-D-ribosyl)imidazole. ATP + Aminoimidazole ribotide + HCO3- <=> ADP + Orthophosphate + 5-Carboxyamino-1-(5-phospho-D-ribosyl)imidazole (R07404, EC 6.3.4.18). Catalysed by 5-(carboxyamino)imidazole ribonucleotide synthase: D1818_19385.
Step 7: 5-Carboxyamino-1-(5-phospho-D-ribosyl)imidazole <=> 1-(5-Phospho-D-ribosyl)-5-amino-4-imidazolecarboxylate (R07405, EC 5.4.99.18). Catalysed by 5-(carboxyamino)imidazole ribonucleotide mutase: purE (D1818_19380).
Step 8: 1-(5-Phospho-D-ribosyl)-5-amino-4-imidazolecarboxylate <=> 1-(5'-Phosphoribosyl)-5-amino-4-(N-succinocarboxamide)-imidazole. ATP + 1-(5-Phospho-D-ribosyl)-5-amino-4-imidazolecarboxylate + L-Aspartate <=> ADP + Orthophosphate + 1-(5'-Phosphoribosyl)-5-amino-4-(N-succinocarboxamide)-imidazole (R04591, EC 6.3.2.6). Catalysed by phosphoribosylaminoimidazole-succinocarboxamide synthase: D1818_23785.
Step 9: 1-(5'-Phosphoribosyl)-5-amino-4-(N-succinocarboxamide)-imidazole <=> 1-(5'-Phosphoribosyl)-5-amino-4-imidazolecarboxamide. 1-(5'-Phosphoribosyl)-5-amino-4-(N-succinocarboxamide)-imidazole <=> Fumarate + 1-(5'-Phosphoribosyl)-5-amino-4-imidazolecarboxamide (R04559, EC 4.3.2.2). Catalysed by adenylosuccinate lyase: D1818_23535.
Step 10: 1-(5'-Phosphoribosyl)-5-amino-4-imidazolecarboxamide <=> 1-(5'-Phosphoribosyl)-5-formamido-4-imidazolecarboxamide. 10-Formyltetrahydrofolate + 1-(5'-Phosphoribosyl)-5-amino-4-imidazolecarboxamide <=> Tetrahydrofolate + 1-(5'-Phosphoribosyl)-5-formamido-4-imidazolecarboxamide (R04560, EC 2.1.2.3). Catalysed by phosphoribosylaminoimidazolecarboxamide formyltransferase / IMP cyclohydrolase: purH (D1818_11955).
Step 11: 1-(5'-Phosphoribosyl)-5-formamido-4-imidazolecarboxamide <=> IMP. IMP + H2O <=> 1-(5'-Phosphoribosyl)-5-formamido-4-imidazolecarboxamide (R01127, EC 3.5.4.10). Catalysed by phosphoribosylaminoimidazolecarboxamide formyltransferase / IMP cyclohydrolase: purH.

Heme biosynthesis, plants and bacteria, glutamate => heme (module M00121, complete in this genome)
Step 1: L-Glutamate <=> L-Glutamyl-tRNA(Glu). tRNA(Glu) + L-Glutamate + ATP <=> L-Glutamyl-tRNA(Glu) + Diphosphate + AMP (R05578, EC 6.1.1.17). Catalysed by glutamyl-tRNA synthetase: D1818_14570.
Step 2: L-Glutamyl-tRNA(Glu) <=> (S)-4-Amino-5-oxopentanoate. L-Glutamyl-tRNA(Glu) + NADPH + H+ <=> (S)-4-Amino-5-oxopentanoate + tRNA(Glu) + NADP+ (R04109, EC 1.2.1.70). Catalysed by glutamyl-tRNA reductase: hemA (D1818_13850).
Step 3: (S)-4-Amino-5-oxopentanoate <=> 5-Aminolevulinate. 5-Aminolevulinate <=> (S)-4-Amino-5-oxopentanoate (R02272, EC 5.4.3.8). Catalysed by glutamate-1-semialdehyde 2,1-aminomutase: hemL (D1818_18710).
Step 4: 5-Aminolevulinate <=> Porphobilinogen. 2 5-Aminolevulinate <=> Porphobilinogen + 2 H2O (R00036, EC 4.2.1.24). Catalysed by porphobilinogen synthase: D1818_13740.
Step 5: Porphobilinogen <=> Hydroxymethylbilane. 4 Porphobilinogen + H2O <=> Hydroxymethylbilane + 4 Ammonia (R00084, EC 2.5.1.61). Catalysed by hydroxymethylbilane synthase: D1818_13845.
Step 6: Hydroxymethylbilane <=> Uroporphyrinogen III. Hydroxymethylbilane <=> Uroporphyrinogen III + H2O (R03165, EC 4.2.1.75). Catalysed by uroporphyrinogen-III synthase: D1818_13840, D1818_16245.
Step 7: Uroporphyrinogen III <=> Coproporphyrinogen III. Uroporphyrinogen III <=> Coproporphyrinogen III + 4 CO2 (R03197, EC 4.1.1.37). Catalysed by uroporphyrinogen decarboxylase: hemE (D1818_13835).
Step 8: Coproporphyrinogen III <=> Protoporphyrinogen IX. Coproporphyrinogen III + Oxygen <=> Protoporphyrinogen IX + 2 CO2 + 2 H2O (R03220, EC 1.3.3.3). Catalysed by coproporphyrinogen III oxidase: D1818_13820. Alternatively: Coproporphyrinogen III + 2 S-Adenosyl-L-methionine <=> Protoporphyrinogen IX + 2 CO2 + 2 L-Methionine + 2 5'-Deoxyadenosine (R06895, EC 1.3.98.3). Catalysed by oxygen-independent coproporphyrinogen III oxidase: hemN (D1818_09635).
Step 9: Protoporphyrinogen IX <=> Protoporphyrin. Protoporphyrinogen IX + 3 Acceptor <=> Protoporphyrin + 3 Reduced acceptor (R12605, EC 1.3.99.-). Catalysed by protoporphyrinogen IX oxidase: D1818_13875.
Step 10: Protoporphyrin <=> Heme. Protoporphyrin + Fe2+ <=> Heme + 2 H+ (R00310, EC 4.98.1.1). Catalysed by protoporphyrin/coproporphyrin ferrochelatase: D1818_13860.

Histidine biosynthesis, PRPP => histidine (module M00026, complete in this genome)
Step 1: 5-Phospho-alpha-D-ribose 1-diphosphate <=> 1-(5-Phospho-D-ribosyl)-ATP. 1-(5-Phospho-D-ribosyl)-ATP + Diphosphate <=> ATP + 5-Phospho-alpha-D-ribose 1-diphosphate (R01071, EC 2.4.2.17). Catalysed by ATP phosphoribosyltransferase: D1818_00560.
Step 2: 1-(5-Phospho-D-ribosyl)-ATP <=> Phosphoribosyl-AMP. 1-(5-Phospho-D-ribosyl)-ATP + H2O <=> Phosphoribosyl-AMP + Diphosphate (R04035, EC 3.6.1.31). Catalysed by phosphoribosyl-AMP cyclohydrolase / phosphoribosyl-ATP pyrophosphohydrolase: D1818_00615.
Step 3: Phosphoribosyl-AMP <=> 5-(5-Phospho-D-ribosylaminoformimino)-1-(5-phosphoribosyl)-imidazole-4-carboxamide. Phosphoribosyl-AMP + H2O <=> 5-(5-Phospho-D-ribosylaminoformimino)-1-(5-phosphoribosyl)-imidazole-4-carboxamide (R04037, EC 3.5.4.19). Catalysed by phosphoribosyl-AMP cyclohydrolase / phosphoribosyl-ATP pyrophosphohydrolase: D1818_00615.
Step 4: 5-(5-Phospho-D-ribosylaminoformimino)-1-(5-phosphoribosyl)-imidazole-4-carboxamide <=> N-(5'-Phospho-D-1'-ribulosylformimino)-5-amino-1-(5''-phospho-D-ribosyl)-4-imidazolecarboxamide (R04640, EC 5.3.1.16). Catalysed by phosphoribosylformimino-5-aminoimidazole carboxamide ribotide isomerase: hisA (D1818_00600).
Step 5: N-(5'-Phospho-D-1'-ribulosylformimino)-5-amino-1-(5''-phospho-D-ribosyl)-4-imidazolecarboxamide <=> D-erythro-1-(Imidazol-4-yl)glycerol 3-phosphate. N-(5'-Phospho-D-1'-ribulosylformimino)-5-amino-1-(5''-phospho-D-ribosyl)-4-imidazolecarboxamide + L-Glutamine <=> D-erythro-1-(Imidazol-4-yl)glycerol 3-phosphate + 1-(5'-Phosphoribosyl)-5-amino-4-imidazolecarboxamide + L-Glutamate (R04558, EC 4.3.2.10). Catalysed by imidazole glycerol-phosphate synthase subunit HisF: hisF (D1818_00610); imidazole glycerol-phosphate synthase subunit HisH: hisH (D1818_00590).
Step 6: D-erythro-1-(Imidazol-4-yl)glycerol 3-phosphate <=> 3-(Imidazol-4-yl)-2-oxopropyl phosphate. D-erythro-1-(Imidazol-4-yl)glycerol 3-phosphate <=> 3-(Imidazol-4-yl)-2-oxopropyl phosphate + H2O (R03457, EC 4.2.1.19). Catalysed by imidazoleglycerol-phosphate dehydratase / histidinol-phosphatase: hisB (D1818_00585).
Step 7: 3-(Imidazol-4-yl)-2-oxopropyl phosphate <=> L-Histidinol phosphate. L-Histidinol phosphate + 2-Oxoglutarate <=> 3-(Imidazol-4-yl)-2-oxopropyl phosphate + L-Glutamate (R03243, EC 2.6.1.9). Catalysed by histidinol-phosphate aminotransferase: hisC (D1818_00575), D1818_00950.
Step 8: L-Histidinol phosphate <=> L-Histidinol. L-Histidinol phosphate + H2O <=> L-Histidinol + Orthophosphate (R03013, EC 3.1.3.15). Catalysed by imidazoleglycerol-phosphate dehydratase / histidinol-phosphatase: hisB.
Step 9: L-Histidinol <=> L-Histidinal. L-Histidinol + NAD+ <=> L-Histidinal + NADH + H+ (R03012, EC 1.1.1.23). Catalysed by histidinol dehydrogenase: hisD (D1818_00565).
Step 10: L-Histidinal <=> L-Histidine. L-Histidinal + H2O + NAD+ <=> L-Histidine + NADH + H+ (R01163, EC 1.1.1.23). Catalysed by histidinol dehydrogenase: hisD.

Cobalamin biosynthesis, cobyrinate a,c-diamide => cobalamin (module M00122, complete in this genome)
Step 1: Cob(II)yrinate a,c diamide <=> Adenosyl cobyrinate a,c diamide. 2 ATP + 2 Cob(II)yrinate a,c diamide + [Reduced NADPH---hemoprotein reductase] <=> 2 Triphosphate + 2 Adenosyl cobyrinate a,c diamide + [Oxidized NADPH---hemoprotein reductase] (R12184, EC 2.5.1.17). Catalysed by cob(I)alamin adenosyltransferase: D1818_17285, D1818_21605.
Step 2: Adenosyl cobyrinate a,c diamide <=> Adenosyl cobyrinate hexaamide. Adenosyl cobyrinate a,c diamide + 4 L-Glutamine + 4 ATP + 4 H2O <=> Adenosyl cobyrinate hexaamide + 4 L-Glutamate + 4 Orthophosphate + 4 ADP (R05225, EC 6.3.5.10). Catalysed by adenosylcobyric acid synthase: D1818_17200.
Step 3: Adenosyl cobyrinate hexaamide <=> Adenosyl cobinamide. ATP + Adenosyl cobyrinate hexaamide + (R)-1-Aminopropan-2-ol <=> ADP + Orthophosphate + Adenosyl cobinamide (R07302, EC 6.3.1.10). Catalysed by adenosylcobinamide-phosphate synthase: cobD (D1818_17210).
Step 4: Adenosyl cobinamide <=> Adenosyl cobinamide phosphate. Adenosyl cobinamide + ATP <=> Adenosyl cobinamide phosphate + ADP (R05221, EC 2.7.1.156). Catalysed by adenosylcobinamide kinase / adenosylcobinamide-phosphate guanylyltransferase: D1818_23500. Alternatively: Adenosyl cobinamide + GTP <=> Adenosyl cobinamide phosphate + GDP (R06558, EC 2.7.1.156). Catalysed by adenosylcobinamide kinase / adenosylcobinamide-phosphate guanylyltransferase: D1818_23500.
Alternative to steps 3-4: Adenosyl cobyrinate hexaamide <=> Adenosyl cobinamide phosphate. Adenosyl cobyrinate hexaamide + D-1-Aminopropan-2-ol O-phosphate + ATP <=> Adenosyl cobinamide phosphate + ADP + Orthophosphate (R06529, EC 6.3.1.10). Catalysed by adenosylcobinamide-phosphate synthase: cobD.
Step 5: Adenosyl cobinamide phosphate <=> Adenosine-GDP-cobinamide. Adenosyl cobinamide phosphate + GTP <=> Adenosine-GDP-cobinamide + Diphosphate (R05222, EC 2.7.7.62). Catalysed by adenosylcobinamide kinase / adenosylcobinamide-phosphate guanylyltransferase: D1818_23500.
Step 6: New starting compound: Dimethylbenzimidazole <=> N1-(5-Phospho-alpha-D-ribosyl)-5,6-dimethylbenzimidazole. Nicotinate D-ribonucleotide + Dimethylbenzimidazole <=> Nicotinate + N1-(5-Phospho-alpha-D-ribosyl)-5,6-dimethylbenzimidazole + H+ (R04148, EC 2.4.2.21). Catalysed by nicotinate-nucleotide--dimethylbenzimidazole phosphoribosyltransferase: cobT (D1818_23495).
Step 7: N1-(5-Phospho-alpha-D-ribosyl)-5,6-dimethylbenzimidazole <=> alpha-Ribazole. N1-(5-Phospho-alpha-D-ribosyl)-5,6-dimethylbenzimidazole + H2O <=> alpha-Ribazole + Orthophosphate (R04594, EC 3.1.3.73). Catalysed by alpha-ribazole phosphatase: cobC (D1818_23480).
Step 8: Adenosine-GDP-cobinamide + alpha-Ribazole <=> Cobamide coenzyme. Cobamide coenzyme + GMP <=> Adenosine-GDP-cobinamide + alpha-Ribazole (R05223, EC 2.7.8.26). Catalysed by adenosylcobinamide-GDP ribazoletransferase: D1818_23485.

Lysine biosynthesis, DAP aminotransferase pathway, aspartate => lysine (module M00527, complete in this genome)
Step 1: L-Aspartate <=> 4-Phospho-L-aspartate. ATP + L-Aspartate <=> ADP + 4-Phospho-L-aspartate (R00480, EC 2.7.2.4). Catalysed by aspartate kinase: D1818_12700, D1818_23220; bifunctional aspartokinase / homoserine dehydrogenase 1: D1818_01365.
Step 2: 4-Phospho-L-aspartate <=> L-Aspartate 4-semialdehyde. L-Aspartate 4-semialdehyde + Orthophosphate + NADP+ <=> 4-Phospho-L-aspartate + NADPH + H+ (R02291, EC 1.2.1.11). Catalysed by aspartate-semialdehyde dehydrogenase: D1818_15245.
Step 3: L-Aspartate 4-semialdehyde <=> (2S,4S)-4-Hydroxy-2,3,4,5-tetrahydrodipicolinate. L-Aspartate 4-semialdehyde + Pyruvate <=> (2S,4S)-4-Hydroxy-2,3,4,5-tetrahydrodipicolinate + H2O (R10147, EC 4.3.3.7). Catalysed by 4-hydroxy-tetrahydrodipicolinate synthase: D1818_04470.
Step 4: (2S,4S)-4-Hydroxy-2,3,4,5-tetrahydrodipicolinate <=> 2,3,4,5-Tetrahydrodipicolinate. 2,3,4,5-Tetrahydrodipicolinate + NAD+ + H2O <=> (2S,4S)-4-Hydroxy-2,3,4,5-tetrahydrodipicolinate + NADH + H+ (R04198, EC 1.17.1.8). Catalysed by 4-hydroxy-tetrahydrodipicolinate reductase: dapB (D1818_22725). Alternatively: 2,3,4,5-Tetrahydrodipicolinate + NADP+ + H2O <=> (2S,4S)-4-Hydroxy-2,3,4,5-tetrahydrodipicolinate + NADPH + H+ (R04199, EC 1.17.1.8). Catalysed by 4-hydroxy-tetrahydrodipicolinate reductase: dapB.
Step 5: 2,3,4,5-Tetrahydrodipicolinate <=> LL-2,6-Diaminoheptanedioate. LL-2,6-Diaminoheptanedioate + 2-Oxoglutarate <=> 2,3,4,5-Tetrahydrodipicolinate + L-Glutamate + H2O (R07613, EC 2.6.1.83). Catalysed by LL-diaminopimelate aminotransferase: D1818_10335.
Step 6: LL-2,6-Diaminoheptanedioate <=> meso-2,6-Diaminoheptanedioate (R02735, EC 5.1.1.7). Catalysed by diaminopimelate epimerase: D1818_04580.
Step 7: meso-2,6-Diaminoheptanedioate <=> L-Lysine. meso-2,6-Diaminoheptanedioate <=> L-Lysine + CO2 (R00451, EC 4.1.1.20). Catalysed by diaminopimelate decarboxylase: D1818_00710, lysA (D1818_21980).

Deoxyribonucleotide biosynthesis, ADP/GDP/CDP/UDP => dATP/dGTP/dCTP/dUTP (module M00053, complete in this genome)
Step 1: ADP <=> dADP. dADP + Thioredoxin disulfide + H2O <=> Thioredoxin + ADP (R02017, EC 1.17.4.1). Catalysed by ribonucleoside-diphosphate reductase alpha chain: D1818_12255; ribonucleoside-diphosphate reductase beta chain: D1818_12260.
Step 2: dADP <=> dATP. ATP + dADP <=> ADP + dATP (R01137, EC 2.7.4.6). Catalysed by nucleoside-diphosphate kinase: D1818_22610.
